Glyoxylate and dicarboxylate metabolism in an organism or community that the file does not name
Subsystem of SRR9220065.asm1 (Gibbons-Lab/2021_microbiome_course_data), a genome-scale metabolic model of an organism or community that the file does not name. It holds 5 reactions and 12 genes.
The model file names no subsystems; reactions are grouped by the subsystem or pathway that their identifiers have in BiGG, VMH, KEGG or MetaCyc, so a group may be only a fragment of its pathway.

reaction | equation | compartment | EC | gene rule | PMID
DDPGA: 2-dehydro-3-deoxy-phosphogluconate aldolase | 4 Hydroxy 2 oxoglutarate <-> Glyoxylate + Pyruvate | cytosol | 4.1.3.16, 4.1.3.42 | k141_499_138 or k141_733_148 | -
GLXO1: Glyoxylate oxidase | Glyoxylate + H2O + Nicotinamide adenine dinucleotide -> 2 H+ + Nicotinamide adenine dinucleotide - reduced + Oxalate | cytosol | - | k141_160_144 | -
GLYCTO1: Glycolate oxidase | Glycolate + O2 -> Glyoxylate + Hydrogen peroxide | cytosol | 1.1.3.15 | k141_667_141 or (k141_667_142 and k141_667_143) or (k141_667_141 and k141_667_142 and k141_667_143) | -
HBCHLR: (3R)-3-Hydroxybutanoyl-CoA hydro-lyase | (R)-3-Hydroxybutyryl-CoA <-> Crotonoyl-CoA + H2O | cytosol | 4.2.1.55 | k141_160_146 or k141_160_152 or k141_338_112 or k141_338_113 | -
TRSARyr: Tartronate semialdehyde reductase (NADP) | 2-Hydroxy-3-oxopropanoate + H+ + Nicotinamide adenine dinucleotide phosphate - reduced -> (R)-Glycerate + Nicotinamide adenine dinucleotide phosphate | cytosol | - | k141_252_149 or k141_304_7 | -

Genes: k141_499_138, k141_733_148, k141_160_144, k141_667_141, k141_667_142, k141_667_143, k141_160_146, k141_160_152, k141_338_112, k141_338_113, k141_252_149, k141_304_7